De Novo Triacylglycerol Biosynthesis TG(15:0/16:0/18:2(9Z,12Z)) (SMP0016989, PW017864)

Organism: Homo sapiens
Category: Metabolic

Description:
A triglyceride (TG, triacylglycerol, TAG, or triacylglyceride) is an ester derived from glycerol and three fatty acids. Triglycerides are the main constituents of body fat in humans and other animals, as well as vegetable fat. They are also present in the blood to enable the bidirectional transference of adipose fat and blood glucose from the liver, and are a major component of human skin oils. (Wikipedia) De novo biosynthesis of triglycerides is also known as the phosphatidic acid pathway, and it is mainly associated with the liver and adipose tissue. All membrane-localized enzymes are coloured dark green in the image. First, dihydroxyacetone phosphate (or glycerone phosphate) from glycolysis is used by the cytosolic enzyme glycerol-3-phosphate dehydrogenase [NAD(+)] to synthesize sn-glycerol 3-phosphate. Second, the mitochondrial outer membrane enzyme glycerol-3-phosphate acyltransferase esterifies an acyl-group to the sn-1 position of sn-glycerol 3-phosphate to form 1-acyl-sn-glycerol 3-phosphate (lysophosphatidic acid or LPA). The next three steps are localized to the endoplasmic reticulum membrane. The enzyme 1-acyl-sn-glycerol-3-phosphate acyltransferase converts LPA into phosphatidic acid (1,2-diacyl-sn-glycerol 3-phosphate) by esterifying an acyl-group to the sn-2 position of the glycerol backbone. Next, magnesium-dependent phosphatidate phosphatase catalyzes the conversion of phosphatidic acid into diacylglycerol. Last, the enzyme diacylglycerol O-acyltransferase synthesizes triacylglycerol from diacylglycerol and a fatty acyl-CoA.

Steps:
1. NADH + Dihydroxyacetone phosphate + Hydrogen Ion => NAD + Glycerol 3-phosphate; catalyst: Glycerol-3-phosphate dehydrogenase [NAD(+)], cytoplasmic (GPD1)
2. Pentadecanoyl-CoA + Glycerol 3-phosphate => Coenzyme A + LPA(15:0/0:0); catalyst: Glycerol-3-phosphate acyltransferase 1, mitochondrial (GPAM)
3. Palmityl-CoA + LPA(15:0/0:0) => Coenzyme A + PA(15:0/16:0); catalyst: 1-acyl-sn-glycerol-3-phosphate acyltransferase alpha (AGPAT1)
4. Water + PA(15:0/16:0) => DG(15:0/16:0/0:0) + Phosphate; catalyst: Phosphatidate phosphatase LPIN1 (LPIN1)
5. Linoleoyl-CoA + DG(15:0/16:0/0:0) => Coenzyme A + TG(15:0/16:0/18:2(9Z,12Z)); catalyst: Diacylglycerol O-acyltransferase 1 (DGAT1)

Linked pathways:
Glycolysis via Dihydroxyacetone phosphate

Proteins:
Glycerol-3-phosphate acyltransferase 1, mitochondrial (GPAM, Q9HCL2); Glycerol-3-phosphate dehydrogenase [NAD(+)], cytoplasmic (GPD1, P21695); 1-acyl-sn-glycerol-3-phosphate acyltransferase alpha (AGPAT1, Q99943); Diacylglycerol O-acyltransferase 1 (DGAT1, O75907); Phosphatidate phosphatase LPIN1 (LPIN1, Q14693)

Metabolites:
Coenzyme A; DG(15:0/16:0/0:0); Dihydroxyacetone phosphate; Glycerol 3-phosphate; Hydrogen Ion; LPA(15:0/0:0); Linoleoyl-CoA; NAD; NADH; PA(15:0/16:0); Palmityl-CoA; Pentadecanoyl-CoA; Phosphate; TG(15:0/16:0/18:2(9Z,12Z)); Water

References:
PMID 18238778, PMID 21873652, PMID 16214399, PMID 8944226, PMID 24549054, PMID 7772607, PMID 14702039, PMID 17974005